One subsystem of AGORA2 Propionibacterium acnes KPA171202, a genome-scale metabolic model of Propionibacterium acnes KPA171202, version 2.01: 21 reactions and 22 genes.
Reactions are grouped by the subsystem they have in other AGORA2 strains.

- Citrate ⇌ cis-Aconitate + H2O in the cytoplasm. aconitase (half-reaction A, Citrate hydro-lyase) (EC 4.2.1.3), encoded by g.580.peg.214. MetaNetX MNXR443.
- cis-Aconitate + H2O ⇌ Isocitrate in the cytoplasm. aconitase (half-reaction B, Isocitrate hydro-lyase) (EC 4.2.1.3), encoded by g.580.peg.214. MetaNetX MNXR30609.
- Isocitrate + NADP+ → 2-Oxoglutarate + CO2 + NADPH in the cytoplasm. Isocitrate Dehydrogenase (NADP) (EC 1.1.1.42), encoded by 267747.3.1791_10.peg or 267747.3.1791_10.peg.
- 2-Oxoglutarate + H+ + Thiamine diphosphate → 3-Carboxy-1-hydroxypropyl-ThPP + CO2 in the cytoplasm. 2-oxoglutarate dehydrogenase (EC 1.2.4.2), encoded by 267747.3.1297_11.peg. MetaNetX MNXR70375.
- 3-Carboxy-1-hydroxypropyl-ThPP + lipoamide ⇌ S-Succinyldihydrolipoamide + Thiamine diphosphate in the cytoplasm. 3-Carboxy-1-hydroxypropyl-ThPP:lipoamide (EC 1.2.4.2), encoded by 267747.3.1297_11.peg. MetaNetX MNXR79613.
- Citrate → Acetate + Oxaloacetate in the cytoplasm. Citrate Lyase (EC 4.1.3.6), encoded by g.580.peg.1242. Rhea 10763; KEGG R00362; MetaNetX MNXR96731.
- L-malate + NAD+ ⇌ H+ + NADH + Oxaloacetate in the cytoplasm. Malate Dehydrogenase (EC 1.1.1.299, 1.1.1.37), encoded by 267747.3.1795_38.peg. Rhea 21435; KEGG R00342; MetaNetX MNXR101439.
- ITP(3-) + Oxaloacetate → CO2 + IDP(3-) + Phosphoenolpyruvate in the cytoplasm. ITP oxaloacetate carboxy lyase adding ITP phosphoenolpyruvate forming, irreversible, encoded by g.580.peg.642.
- ATP + Oxaloacetate ⇌ ADP + CO2 + Phosphoenolpyruvate in the cytoplasm. phosphoenolpyruvate carboxykinase (EC 4.1.1.49), no gene assigned. MetaNetX MNXR4383.
- Citrate + CoA + H+ ⇌ Acetyl-CoA + H2O + Oxaloacetate in the cytoplasm. Oxaloacetate synthase, reversible (EC 2.3.3.1, 2.3.3.3, 4.1.3.7), encoded by 267747.3.1467.peg or 267747.3.2340.peg. MetaNetX MNXR1298.
- FADH2 + Ubiquinone-8 ⇌ FAD + Ubiquinol-8 in the cytoplasm. succinate dehyrdogenase (EC 1.3.99.1), encoded by (g.580.peg.1718 or g.580.peg.2221 or g.580.peg.220) and (g.580.peg.322 or g.580.peg.2370). MetaNetX MNXR84240.
- Fumarate + Menaquinol 8 → Menaquinone 8 + Succinate in the cytoplasm. fumarate reductase (EC 1.3.99.1), no gene assigned. MetaNetX MNXR26704.
- Menaquinone 8 + Succinate → Fumarate + Menaquinol 8 in the cytoplasm. succinate dehydrogenase (irreversible) (menaquinone8), encoded by 267747.3.1482_30.peg or 267747.3.384_27.peg or 267747.3.984_30.peg.
- 2-Demethylmenaquinol 8 + Fumarate → 2-Demethylmenaquinone 8 + Succinate in the cytoplasm. fumarate reductase (EC 1.3.99.1), no gene assigned. MetaNetX MNXR69006.
- FAD + Succinate → FADH2 + Fumarate in the cytoplasm. succinate dehydrogenase, no gene assigned.
- Fumarate + Ubiquinol-8 → Ubiquinone-8 + Succinate in the cytoplasm. fumarate reductase (EC 1.3.99.1), no gene assigned.
- Ubiquinone-8 + Succinate → Fumarate + Ubiquinol-8 in the cytoplasm. succinate dehydrogenase (irreversible) (EC 1.3.5.2), encoded by 267747.3.1482_30.peg or 267747.3.384_27.peg or 267747.3.984_30.peg. MetaNetX MNXR69008.
- Fumarate + H2O ⇌ L-malate in the cytoplasm. Fumarase (EC 4.2.1.2), encoded by 267747.3.2361_36.peg or 267747.3.96_36.peg. Rhea 12463; KEGG R01082; MetaNetX MNXR99705.
- L-malate + NAD+ → CO2 + NADH + Pyruvate in the cytoplasm. malic enzyme (NAD) (EC 1.1.1.38), encoded by g.580.peg.2216 or g.580.peg.1606. MetaNetX MNXR3470.
- ATP + CoA + Succinate ⇌ ADP + phosphate + Succinyl-CoA in the cytoplasm. succinyl-CoA synthetase (ADP-forming) (EC 6.2.1.5), encoded by 267747.3.1810_20.peg or 267747.3.1811_21.peg. MetaNetX MNXR4958.
- dihydrolipoamide + Succinyl-CoA → S-Succinyldihydrolipoamide + CoA in the cytoplasm. succinyl-CoA:enzyme N6-(dihydrolipoyl)lysine S-succinyltransferase, irreversible, encoded by 267747.3.1297_11.peg.

Genes: 267747.3.1297_11.peg, g.580.peg.214, g.580.peg.1242, 267747.3.2361_36.peg, 267747.3.96_36.peg, 267747.3.1791_10.peg, 267747.3.1795_38.peg, g.580.peg.2216, g.580.peg.1606, g.580.peg.642, 267747.3.1467.peg, 267747.3.2340.peg, g.580.peg.1718, g.580.peg.2221, g.580.peg.220, g.580.peg.322, g.580.peg.2370, 267747.3.1482_30.peg, 267747.3.384_27.peg, 267747.3.984_30.peg, 267747.3.1810_20.peg, 267747.3.1811_21.peg

Subsystem: Citric acid cycle